Valine, leucine and isoleucine biosynthesis in Helicobacter pylori Shi417
Subsystem of 1163739.3 (emmamglass/PATHGENN), a genome-scale metabolic model of Helicobacter pylori Shi417. It holds 7 reactions and 1 gene.
The model file names no subsystems; reactions are grouped by the subsystem or pathway that their identifiers have in BiGG, VMH, KEGG or MetaCyc, so a group may be only a fragment of its pathway.
The model names genes by KEGG entries, such as hhr:HPSH417_01655. These are probably homologs, not this organism's own genes.

1. (R)-2,3-Dihydroxy-3-methylbutanoate:NADP+ oxidoreductase (isomerizing), EC 1.1.1.86
   (2S)-2-hydroxy-2-methyl-3-oxobutanoate + NADPH + H+ ⇌ (2R)-2,3-dihydroxy-3-methylbutanoate + NADP  (cytosol)
   Genes: hhr:HPSH417_01655

2. (S)-2-Acetolactate methylmutase, EC 1.1.1.86, 5.4.99.3
   (2S)-2-hydroxy-2-methyl-3-oxobutanoate ⇌ 2-Oxo-3-hydroxyisovalerate  (cytosol)
   Genes: hhr:HPSH417_01655

3. (R)-2,3-Dihydroxy-3-methylbutanoate:NADP+ oxidoreductase, EC 1.1.1.86
   NADP + 2,3-Dihydroxy-isovalerate ⇌ NADPH + H+ + 2-Oxo-3-hydroxyisovalerate  (cytosol)
   Genes: hhr:HPSH417_01655

4. (R)-2,3-Dihydroxy-3-methylpentanoate:NADP+ oxidoreductase, EC 1.1.1.86
   2,3-Dihydroxy-3-methylvalerate + NADP ⇌ NADPH + H+ + (R)-3-Hydroxy-3-methyl-2-oxopentanoate  (cytosol)
   Genes: hhr:HPSH417_01655

5. (S)-2-Aceto-2-hydroxybutanoate:NADP+ oxidoreductase (isomerizing), EC 1.1.1.86, 5.4.99.3
   2-Aceto-2-hydroxybutanoate ⇌ (R)-3-Hydroxy-3-methyl-2-oxopentanoate  (cytosol)
   Genes: hhr:HPSH417_01655

6. (R)-2,3-Dihydroxy-3-methylpentanoate hydro-lyase, EC 4.2.1.9
   2,3-Dihydroxy-3-methylvalerate → H2O + 3MOP  (cytosol)

7. Pyruvate:2-Oxobutanoate Acetaldehydetransferase (Decarboxylating), EC 2.2.1.6
   Pyruvate + H+ + 2-Oxobutyrate ⇌ CO2 + 2-Aceto-2-hydroxybutanoate  (cytosol)